A KEGG organism pathway
Organism: Campylobacter coli FB1 (Prokaryotes > Bacteria > Campylobacterota > Campylobacter)
Derived from the reference map by orthology, which does not show that the pathway is active here.

[Reactions]
- Ubiquinone + NADH + H+ => Ubiquinol + NAD+. Ubiquinone + NADH + H+ + 4 H+ <=> Ubiquinol + NAD+ + 4 H+ (R11945, EC 7.1.1.2). Catalysed by NADH-quinone oxidoreductase subunit A: ndhC (VC76_01000); NADH-quinone oxidoreductase subunit B: nqo6 (VC76_01005); NADH-quinone oxidoreductase subunit C: nuoC1 (VC76_01010).

This pathway is Oxidative phosphorylation - Campylobacter coli FB1.
KEGG pathway ccof00190
Class: Metabolism > Energy metabolism

[Modules complete in this genome]
- Cytochrome c oxidase, cbb3-type (M00156)
- NADH:quinone oxidoreductase, prokaryotes (M00144)
- Cytochrome bc1 complex respiratory unit (M00151)
- F-type ATPase, prokaryotes and chloroplasts (M00157)
